Bacillus_SEED_model (itsamit/GCM): Streptomycin biosynthesis
Organism: Niallia circulans
8 reactions and 12 genes.
The model file names no subsystems; reactions are grouped by the subsystem or pathway that their identifiers have in BiGG, VMH, KEGG or MetaCyc, so a group may be only a fragment of its pathway.

- Glucose-1-phosphate + TTP <=> PPi + dTDPglucose in the cytosol_0. dTTP:alpha-D-glucose-1-phosphate thymidylyltransferase (EC 2.7.7.24), encoded by fig|6666666.1052199.peg.3910.
- dTDPglucose => H2O + dTDP-4-oxo-6-deoxy-D-glucose in the cytosol_0. dTDPglucose 4,6-hydro-lyase (EC 4.2.1.46), encoded by fig|6666666.1052199.peg.4151 or fig|6666666.1052199.peg.3913 or fig|6666666.1052199.peg.724.
- dTDP-4-oxo-6-deoxy-D-glucose <=> dTDP-4-oxo-L-rhamnose in the cytosol_0. dTDP-4-dehydro-6-deoxy-D-glucose 3,5-epimerase (EC 5.1.3.13), encoded by fig|6666666.1052199.peg.3911.
- NADP + dTDP-rhamnose <=> NADPH + H+ + dTDP-4-oxo-L-rhamnose in the cytosol_0. dTDP-6-deoxy-L-mannose:NADP+ 4-oxidoreductase (EC 1.1.1.133), encoded by fig|6666666.1052199.peg.3912 or fig|6666666.1052199.peg.968 or fig|6666666.1052199.peg.3912 or fig|6666666.1052199.peg.968.
- H2O + Inositol => Phosphate + L-Inositol in the cytosol_0. 1D myo Inositol 3 phosphate phosphohydrolase (EC 3.1.3.25), encoded by fig|6666666.1052199.peg.1474.
- NAD + L-Inositol <=> NADH + H+ + 2-Inosose in the cytosol_0. myo-Inositol:NAD+ 2-oxidoreductase (EC 1.1.1.18), encoded by fig|6666666.1052199.peg.5199 or fig|6666666.1052199.peg.1589.
- ATP + Streptomycin <=> ADP + Streptomycin 6-phosphate in the cytosol_0. ATP:streptomycin 6-phosphotransferase (EC 2.7.1.72), encoded by fig|6666666.1052199.peg.3325.
- ATP + D-Glucose <=> ADP + H+ + D-glucose-6-phosphate in the cytosol_0. ATP:D-glucose 6-phosphotransferase (EC 2.7.1.1, 2.7.1.2), encoded by fig|6666666.1052199.peg.5355.